model_exact_candidate (BT287/gem_fork), a genome-scale metabolic model of an organism or community that the file does not name: subsystems with one or two reactions

Biomass and maintenance functions
1. B subtilis biomass  demand
   0.000367 10-Formyltetrahydrofolate + 0.266902 L-Alanine + 0.00467 AMP + 0.193021 L-Arginine + 0.147987 L-Asparagine + 0.148014 L-Aspartate + 105.053 ATP + 0.003205 Calcium + 5e-06 Cardiolipin B subtilis + 0.000251 CDP + 0.001042 CMP + 0.038902 CTP + 0.05699 L-Cysteine + 0.00011 Diglucosyl 1 2 diacylglycerol + 0.022982 DATP + 0.01738 DCTP + 0.017398 DGTP + 0.022899 DTTP + 0.00345 Iron (Fe3+) + 0.00018 GDP + 0.260335 L-Glutamine + 0.260378 L-Glutamate + 0.408288 Glycine + 0.000503 GMP + 0.003624 Glycerol teichoic acid n45 unlinked unsubstituted + 0.002347 Glycerol teichoic acid n45 unlinked D ala substituted + 0.001819 Glycerol teichoic acid n45 unlinked glucose substituted + 0.062667 GTP + 105 H2O + 0.081739 L-Histidine + 0.269905 L-Isoleucine + 0.706312 Potassium + 0.346445 L-Leucine + 7e-06 Lipoteichoic acid n24 linked glucose substituted + 6e-06 Lipoteichoic acid n24 linked N acetyl D glucosamine + 1.8e-05 Lipoteichoic acid n24 linked D alanine substituted + 1.5e-05 Lipoteichoic acid n24 linked unsubstituted + 0.323093 L-Lysine + 2.2e-05 Lysylphophatidylglycerol + 8.6e-05 Monoglucosyl 1 2 diacylglycerol + 0.113326 L-Methionine + 0.101714 Magnesium + 0.000266 Menaquinol 7 + 0.016164 NAD+ + 0.000934 NADP+ + 0.000216 NADPH + 0.101817 Peptidoglycan subunit of Bacillus subtilis + 0.000176 Phosphatidylglycerol B subtils + 0.175939 L-Phenylalanine + 0.000918 Diphosphate + 0.160642 L-Proline + 0.00056 Phosphatidylethanolamine B subtilis + 0.216213 L-Serine + 6.6e-05 Triglucosyl 1 2 diacylglycerol + 0.003112 Minor teichoic acid acetylgalactosamine glucose phosphate n30 + 0.186317 L-Threonine + 0.054336 L-Tryptophan + 0.110824 L-Tyrosine + 0.041501 UTP + 0.306734 L-Valine -> 104.997 ADP + 105 H+ + 104.986 Phosphate  (cytosol)
   Genes: SPONT
2. ATP maintenance requirement, EC 3.6.1.15, 3.6.1.3, 3.6.1.5
   ATP + H2O -> ADP + H+ + Phosphate  (cytosol)
   Genes: SPONT

Intracellular demand
1. Sink needed to allow 4-hydroxy-benzoate to leave system
   4-Hydroxy-benzyl alcohol ->  (cytosol)
   Genes: EX
2. Sink needed to allow S-Adenosyl-4-methylthio-2-oxobutanoate to leave system
   S-Adenosyl-4-methylthio-2-oxobutanoate ->  (cytosol)
   Genes: EX